Pathway: Bacterial secretion system - Chlamydia psittaci WS/RT/E30
KEGG pathway cpst03070
Organism: Chlamydia psittaci WS/RT/E30 (Prokaryotes > Bacteria > Chlamydiota > Chlamydia)
The steps and any description are KEGG's general ones. This genome's genes are matched to them by orthology.
Class: Environmental Information Processing > Membrane transport

Genes
B601_0046: bacterial type II and III secretion system family protein [K03219]
B601_0504: type III secretion regulator YopN/LcrE/InvE/MxiC [K04058]
B601_1008: hypothetical protein [K03222]
B601_1011: hypothetical protein [K03226]
B601_1012: type III secretion, HrpO family protein [K03227]
B601_1013: bacterial export s, 1 family protein [K03228]
B601_0506: hypothetical protein [K03229]
B601_0505: type III secretion, HrcV family protein [K03230]
B601_0041: type III secretion apparatus H+-transporting two-sector ATPase [K03224; EC 7.4.2.8]
B601_1010: hypothetical protein [K03223]
B601_1021: bacterial type II and III secretion system family protein [K02453]
B601_1019: bacterial type II secretion system F domain protein [K02455]
B601_1020: type II/IV secretion system family protein [K02454; EC 7.4.2.8]
secD (B601_0200): protein-export membrane protein SecD [K12257]
secE (B601_0742): preprotein translocase, SecE subunit [K03073]
secG (B601_0342): preprotein translocase, SecG subunit [K03075]
secY (B601_0125): preprotein translocase subunit secY [K03076]
yajC (B601_0945): preprotein translocase, YajC subunit [K03210]
B601_0518: 60Kd inner membrane family protein [K03217]
secA (B601_0998): preprotein translocase, SecA subunit [K03070; EC 7.4.2.8]
ftsY (B601_0839): signal recognition particle-docking protein FtsY [K03110]
ffh (B601_0703): signal recognition particle protein [K03106; EC 3.6.5.4]
